One subsystem of EMBL GEMs Bifidobacterium coryneforme LMG18911, a genome-scale metabolic model of Bifidobacterium coryneforme LMG18911: 18 reactions and 13 genes.
The model file names no subsystems; reactions are grouped by the subsystem or pathway that their identifiers have in BiGG, VMH, KEGG or MetaCyc, so a group may be only a fragment of its pathway.

1. 4-aminobutyrate transaminase, EC 2.6.1.19
   4-Aminobutanoate + 2-Oxoglutarate -> L-Glutamate + Succinic semialdehyde  (cytosol)
   Genes: bcor_RS04380

2. N-acetylglutamate synthase, EC 2.3.1.1
   Acetyl-CoA + L-Glutamate -> N-Acetyl-L-glutamate + CoA + H+  (cytosol)
   Genes: argJ

3. Acetylglutamate kinase, EC 2.7.2.8
   N-Acetyl-L-glutamate + ATP -> N-Acetyl-L-glutamyl 5-phosphate + ADP  (cytosol)
   Genes: argB

4. N-acetyl-g-glutamyl-phosphate reductase, EC 1.2.1.38
   N-Acetyl-L-glutamate 5-semialdehyde + NADP+ + Phosphate <-> N-Acetyl-L-glutamyl 5-phosphate + H+ + NADPH  (cytosol)
   Genes: argC

5. Acetylornithine transaminase, EC 2.6.1.11
   N2-Acetyl-L-ornithine + 2-Oxoglutarate <-> N-Acetyl-L-glutamate 5-semialdehyde + L-Glutamate  (cytosol)
   Genes: bcor_RS04380

6. N-acetylornithine deacetylase
   N-Acetyl-L-glutamate 5-semialdehyde + H2O -> Acetate + L-Glutamate 5-semialdehyde  (cytosol)

7. L-glutamate 5-semialdehyde dehydratase (spontaneous)
   L-Glutamate 5-semialdehyde -> 1-Pyrroline-5-carboxylate + H+ + H2O  (cytosol)
   Genes: none (spontaneous)

8. Pyrroline-5-carboxylate reductase, EC 1.5.1.2
   1-Pyrroline-5-carboxylate + 2 H+ + NADPH -> NADP+ + L-Proline  (cytosol)
   Genes: proC

9. Pyrroline-5-carboxylate reductase(nadh), EC 1.5.99.8
   1-Pyrroline-5-carboxylate + 2 H+ + NADH -> NAD+ + L-Proline  (cytosol)
   Genes: proC

10. Glutamate 5-kinase, EC 2.7.2.11
   ATP + L-Glutamate -> ADP + L-Glutamate 5-phosphate  (cytosol)
   Genes: proB

11. Glutamate-5-semialdehyde dehydrogenase, EC 1.2.1.41
   L-Glutamate 5-phosphate + H+ + NADPH -> L-Glutamate 5-semialdehyde + NADP+ + Phosphate  (cytosol)
   Genes: bcor_RS02835

12. Glutamate 5 semialdehyde dehydrogenase, EC 1.2.1.41
   L-Glutamate 5-phosphate + H+ + NADH -> L-Glutamate 5-semialdehyde + NAD+ + Phosphate  (cytosol)
   Genes: bcor_RS02835

13. Succinate-semialdehyde dehydrogenase (NAD), EC 1.2.1.24
   H2O + NAD+ + Succinic semialdehyde -> 2 H+ + NADH + Succinate  (cytosol)
   Genes: bcor_RS03260

14. Succinate-semialdehyde dehydrogenase (NADP), EC 1.2.1.79
   H2O + NADP+ + Succinic semialdehyde -> 2 H+ + NADPH + Succinate  (cytosol)
   Genes: bcor_RS03260

15. Carbamoyl-phosphate synthase (glutamine-hydrolysing), EC 6.3.5.5
   2 ATP + L-Glutamine + H2O + Bicarbonate -> 2 ADP + Carbamoyl phosphate + L-Glutamate + 2 H+ + Phosphate  (cytosol)
   Genes: carB or carA

16. Ornithine carbamoyltransferase, EC 2.1.3.3
   Carbamoyl phosphate + Ornithine <-> L-Citrulline + H+ + Phosphate  (cytosol)
   Genes: argF

17. Argininosuccinate synthase, EC 6.3.4.5
   L-Aspartate + ATP + L-Citrulline -> AMP + N(omega)-(L-Arginino)succinate + H+ + Diphosphate  (cytosol)
   Genes: bcor_RS04365

18. Argininosuccinate lyase, EC 4.3.2.1
   N(omega)-(L-Arginino)succinate <-> L-Arginine + Fumarate  (cytosol)
   Genes: argH

Genes: bcor_RS04380, argB, argJ, argC, argH, bcor_RS04365, carB, carA, bcor_RS02835, proB, argF, proC, bcor_RS03260

Subsystem: Arginine and proline metabolism